One subsystem of AGORA2 Enterococcus faecalis B15725, a genome-scale metabolic model of Enterococcus faecalis B15725, version 2.01: 6 reactions and 7 genes.

1. Alanine glyoxylate aminotransferase (irreversible), EC 2.6.1.44
   L-alanine + glyoxylate => Glycine + Pyruvate  (cytosol)
   Genes: Q93_RS08895 and Q93_RS08895

2. Alanine Racemase, EC 5.1.1.1
   L-alanine <=> D-alanine  (cytosol)
   Genes: 1151186.3.1652.peg

3. D-alanine--D-alanine ligase (EC 6.3.2.4)
   2 D-alanine + ATP => ADP + D-Alanyl-D-alanine + H+ + phosphate  (cytosol)

4. Argininosuccinate Lyase, EC 4.3.2.1
   N(omega)-(L-Arginino)succinate <=> L-arginine + Fumarate  (cytosol)
   Genes: 1151186.3.475_25.peg

5. L-Asparagine Amidohydrolase / Cyanoamino Acid Metabolism / Nitrogen Metabolism Ec:3.5.1.1 Ec:3.5.1.38
   L-asparagine + H2O => L-aspartate + Ammonium  (cytosol)
   Genes: 1151186.3.839_15.peg

6. Aspartate Transaminase, EC 2.6.1.1
   2-Oxoglutarate + L-aspartate <=> L-glutamate + Oxaloacetate  (cytosol)
   Genes: 1151186.3.1611.peg or 1151186.3.2582.peg or 1151186.3.485.peg

Genes: Q93_RS08895, 1151186.3.1652.peg, 1151186.3.475_25.peg, 1151186.3.1611.peg, 1151186.3.2582.peg, 1151186.3.485.peg, 1151186.3.839_15.peg

Subsystem: Alanine and aspartate metabolism